Sesquiterpenoid and triterpenoid biosynthesis in Mycobacterium tuberculosis (strain ATCC 25177 / H37Ra)
Subsystem of Path2Models BMID000000140923, a genome-scale metabolic model of Mycobacterium tuberculosis (strain ATCC 25177 / H37Ra). It holds 1 reaction.
The model assigns no subsystems; reactions are grouped by the KEGG pathway of their KEGG reaction, so a group may be only a fragment of its pathway. Arrows are two-way because the pipeline did not curate directions.

1. 2-trans,6-trans-farnesol:NADP+ 1-oxidoreductase (MNXR7098_i), EC 1.1.1.216
   H(+) + (2E,6E)-farnesal + NADPH <-> (2E,6E)-farnesol + NADP(+)  (intracellular)
   KEGG R03264